Folate biosynthesis in Thermovibrio ammonificans (strain DSM 15698 / JCM 12110 / HB-1)
Subsystem of Path2Models BMID000000141844, a genome-scale metabolic model of Thermovibrio ammonificans (strain DSM 15698 / JCM 12110 / HB-1). It holds 21 reactions and 19 genes.
The model assigns no subsystems; reactions are grouped by the KEGG pathway of their KEGG reaction, so a group may be only a fragment of its pathway. Arrows are two-way because the pipeline did not curate directions.

1. chorismate:L-glutamine aminotransferase, EC 2.6.1.85
   chorismate(2-) + L-glutamine zwitterion <=> 4-amino-4-deoxychorismate(1-) + L-glutamate  (intracellular)
   Genes: Theam_0462 or MetaCyc_GI3X_1_MONOMER

2. 4-amino-4-deoxychorismate pyruvate-lyase, EC 4.1.3.38
   H(+) + pyruvate + 4-aminobenzoate <=> 4-amino-4-deoxychorismate(1-)  (intracellular)
   Genes: MetaCyc_GI3X_112_MONOMER

3. Tetrahydrofolyl-[Glu](n):L-glutamate gamma-ligase (ADP-forming), EC 6.3.2.17
   Tetrahydrofolyl-[Glu](n) + ATP + L-glutamate <=> Tetrahydrofolyl-[Glu](n) + ADP + phosphate  (intracellular)
   Genes: Theam_1531

4. Tetrahydrofolate:L-glutamate gamma-ligase (ADP-forming), EC 6.3.2.17
   ATP + (6S)-5,6,7,8-tetrahydrofolate + L-glutamate <=> a tetrahydrofolate-glutamate + ADP + phosphate  (intracellular)
   Genes: Theam_1531

5. 7,8-dihydropteroate:L-glutamate ligase (ADP-forming), EC 6.3.2.12, 6.3.2.17
   H(+) + dihydrofolate(2-) + ADP + phosphate <=> ATP + L-glutamate + 7,8-dihydropteroate  (intracellular)
   Genes: Theam_1531 or MetaCyc_GI3X_1572_MONOMER

6. 2-amino-4-hydroxy-6-hydroxymethyl-7,8-dihydropteridine-diphosphate:4-aminobenzoate 2-amino-4-hydroxydihydropteridine-6-methenyltransferase, EC 2.5.1.15
   2-Amino-4-hydroxy-6-hydroxymethyl-7,8-dihydropteridine diphosphate + 4-aminobenzoate <=> diphosphate(3-) + 7,8-dihydropteroate  (intracellular)
   Genes: Theam_0893 or MetaCyc_GI3X_916_MONOMER

7. 2-amino-4-hydroxy-6-hydroxymethyl-7,8-dihydropteridine:4-aminobenzoate 2-amino-4-hydroxydihydropteridine-6-methenyltransferase, EC 2.5.1.15
   H2O + 7,8-dihydropteroate <=> 4-aminobenzoate + 2-amino-6-(hydroxymethyl)-7,8-dihydropteridin-4-ol  (intracellular)
   Genes: Theam_0893

8. ATP:2-amino-4-hydroxy-6-hydroxymethyl-7,8-dihydropteridine 6'-pyrophosphotransferase, EC 2.7.6.3
   H(+) + 2-Amino-4-hydroxy-6-hydroxymethyl-7,8-dihydropteridine diphosphate + AMP <=> ATP + 2-amino-6-(hydroxymethyl)-7,8-dihydropteridin-4-ol  (intracellular)
   Genes: Theam_0702 or MetaCyc_GI3X_721_MONOMER

9. 2-amino-4-hydroxy-6-(D-erythro-1,2,3-trihydroxypropyl)-7,8-dihydropteridine glycolaldehyde-lyase, EC 4.1.2.25
   7,8-dihydroneopterin <=> glycolaldehyde + 2-amino-6-(hydroxymethyl)-7,8-dihydropteridin-4-ol  (intracellular)
   Genes: Theam_0606 or MetaCyc_GI3X_625_MONOMER

10. GTP 8,9-lyase (cyclic pyranopterin monophosphate-forming), EC 4.1.99.18
   H2O + GTP <=> diphosphate(3-) + cyclic pyranopterin monophosphate hydrate  (intracellular)
   Genes: Theam_0857

11. R04638, EC 3.6.1.-, 3.6.1.n4
   H2O + 7,8-dihydroneopterin 3'-triphosphate(4-) <=> H(+) + diphosphate(3-) + 7,8-dihydroneopterin 3'-phosphate(2-)  (intracellular)

12. R04621, EC 3.6.1.-
   phosphate + 7,8-dihydroneopterin <=> 7,8-dihydroneopterin 3'-phosphate(2-) + H2O  (intracellular)

13. GTP 8,9-hydrolase, EC 3.5.4.16
   H(+) + H2O + GTP <=> Formamidopyrimidine nucleoside triphosphate  (intracellular)
   Genes: Theam_1364

14. formamidopyrimidine nucleoside triphosphate amidohydrolase, EC 3.5.4.16
   H2O + Formamidopyrimidine nucleoside triphosphate <=> 2 H(+) + formate + triaminopyrimidine triphosphate  (intracellular)
   Genes: Theam_1364

15. 2,5-Diaminopyrimidine nucleoside triphosphate mutase, EC 3.5.4.16
   H(+) + triaminopyrimidine triphosphate <=> 2,5-Diamino-6-(5'-triphosphoryl-3',4'-trihydroxy-2'-oxopentyl)- amino-4-oxopyrimidine  (intracellular)
   Genes: Theam_1364

16. 2-Amino-4-hydroxy-6-(erythro-1,2,3-trihydroxypropyl) dihydropteridine triphosphate hydrolase, EC 3.5.4.16
   H(+) + H2O + 7,8-dihydroneopterin 3'-triphosphate(4-) <=> 2,5-Diamino-6-(5'-triphosphoryl-3',4'-trihydroxy-2'-oxopentyl)- amino-4-oxopyrimidine  (intracellular)
   Genes: Theam_1364

17. 7-carboxy-7-carbaguanine:ammonia ligase (ADP-forming), EC 6.3.4.20
   H(+) + H2O + 7-cyano-7-deazaguanine + ADP + phosphate <=> NH4(+) + ATP + 7-carboxy-7-deazaguanine  (intracellular)
   Genes: Theam_1632

18. 7-aminomethyl-7-carbaguanine:NADP+ oxidoreductase, EC 1.7.1.13
   3 H(+) + 7-cyano-7-deazaguanine + 2 NADPH <=> 7-ammoniomethyl-7-deazaguanine + 2 NADP(+)  (intracellular)
   Genes: Theam_0296 or MetaCyc_GI3X_304_MONOMER

19. 5,6,7,8-tetrahydrofolate:NADP+ oxidoreductase, EC 1.5.1.3
   H(+) + dihydrofolate(2-) + NADPH <=> NADP(+) + (6S)-5,6,7,8-tetrahydrofolate  (intracellular)
   Genes: MetaCyc_GI3X_410_MONOMER

20. 2-amino-4-hydroxy-6-(erythro-1,2,3-trihydroxypropyl) dihydropteridine triphosphate lyase, EC 4.2.3.12
   H(+) + triphosphate(4-) + 6-pyruvoyl-5,6,7,8-tetrahydropterin <=> H(+) + 7,8-dihydroneopterin 3'-triphosphate(4-)  (intracellular)
   Genes: Theam_1183 or MetaCyc_GI3X_1208_MONOMER

21. 7,8-dihydroneopterin 3'-triphosphate acetaldehyde-lyase (6-carboxy-5,6,7,8-tetrahydropterin and triphosphate-forming), EC 4.1.2.50
   H(+) + H2O + 7,8-dihydroneopterin 3'-triphosphate(4-) <=> 2 H(+) + 6-carboxy-5,6,7,8-tetrahydropterin + triphosphate(4-) + acetaldehyde  (intracellular)
   Genes: Theam_1183